One subsystem of AGORA2 Acinetobacter baumannii AB 1595 8, a genome-scale metabolic model of Acinetobacter baumannii AB 1595 8, version 2.01: 30 reactions and 11 genes.

1. 3-deoxy-D-manno-octulosonic-acid 8-phosphate synthease, reversible, EC 2.5.1.55
   D-Arabinose 5-phosphate + H2O + Phosphoenolpyruvate ⇌ 3-Deoxy-D-manno-octulosonate 8-phosphate + phosphate  (cytosol)
   Genes: B744_RS0108300

2. 3-deoxy-manno-octulosonate-8-phosphatase, EC 3.1.3.45
   H2O + 3-Deoxy-D-manno-octulosonate 8-phosphate → 3-Deoxy-D-manno-2-octulosonate + phosphate  (cytosol)
   Genes: B744_RS0100720

3. 3-deoxy-manno-octulosonate cytidylyltransferase, EC 2.7.7.38
   CTP + 3-Deoxy-D-manno-2-octulosonate → CMP-3-deoxy-D-manno-octulosonate + Diphosphate  (cytosol)
   Genes: B744_RS0105720

4. 3-deoxy-D-manno-octulosonic acid transferase, EC 2.4.99.13
   CMP-3-deoxy-D-manno-octulosonate + KDO-lipid IV(A) ⇌ CMP + H+ + KDO(2)-lipid IV(A)  (cytosol)

5. Endotoxin Synthesis (lauroyl transferase), EC 2.3.1.-
   Dodecanoyl-ACP (n-C12:0ACP) + KDO(2)-lipid IV(A) → acyl carrier protein + KDO(2)-lipid IV(A) with laurate  (cytosol)
   Genes: B744_RS0106245 or B744_RS0111250 or B744_RS0101045

6. Endotoxin Synthesis (myristoyl transferase), EC 2.3.1.-
   KDO(2)-lipid IV(A) with laurate + Myristoyl-ACP (n-C14:0ACP) → acyl carrier protein + KDO(2)-lipid (A)  (cytosol)

7. heptosyltransferase I (LPS core synthesis), EC 2.4.1.-
   ADP-L-glycero-D-manno-heptose + KDO(2)-lipid (A) → ADP + H+ + heptosyl-kdo2-lipidA  (cytosol)

8. heptosyltransferase II (LPS core synthesis), EC 2.4.1.-
   ADP-L-glycero-D-manno-heptose + heptosyl-kdo2-lipidA → ADP + H+ + heptosyl-heptosyl-kdo2-lipidA  (cytosol)

9. LPS heptose kinase I (LPS core synthesis), EC 2.7.1.166
   ATP + heptosyl-heptosyl-kdo2-lipidA → ADP + H+ + phospho-heptosyl-heptosyl-kdo2-lipidA  (cytosol)

10. heptosyltransferase III (LPS core synthesis), EC 2.4.1.-
   ADP-L-glycero-D-manno-heptose + phospho-heptosyl-heptosyl-kdo2-lipidA → ADP + H+ + heptosyl-phospho-heptosyl-heptosyl-kdo2-lipidA  (cytosol)

11. LPS heptose kinase II (LPS core synthesis), EC 2.7.1.167
   ATP + heptosyl-phospho-heptosyl-heptosyl-kdo2-lipidA → ADP + H+ + phospho-heptosyl-phospho-heptosyl-heptosyl-kdo2-lipidA  (cytosol)

12. 3-deoxy-D-manno-octulosonic acid transferase III (LPS core biosynthesis), EC 2.4.99.12
   CMP-3-deoxy-D-manno-octulosonate + phospho-heptosyl-phospho-heptosyl-heptosyl-kdo2-lipidA → CMP + H+ + kdo-phospho-heptosyl-phospho-heptosyl-heptosyl-kdo2-lipidA  (cytosol)

13. rhamnosyltransferase I (LPS core biosynthesis), EC 2.4.1.-
   dTDP-L-rhamnose + kdo-phospho-heptosyl-phospho-heptosyl-heptosyl-kdo2-lipidA → dTDP + H+ + inner core oligosaccharide lipid A (E coli)  (cytosol)

14. glucosyltransferase I (LPS core synthesis), EC 2.4.1.-
   inner core oligosaccharide lipid A (E coli) + UDPglucose → glucosyl-inner core oligosaccharide lipid A + H+ + UDP  (cytosol)

15. galactosyltransferase I (LPS core synthesis), EC 2.4.1.-
   glucosyl-inner core oligosaccharide lipid A + UDPglucose → galactosyl-glucosyl-inner core oligosaccharide lipid A + H+ + UDP  (cytosol)

16. glucosyltransferase II (LPS core synthesis), EC 2.4.1.-
   galactosyl-glucosyl-inner core oligosaccharide lipid A + UDPglucose → glucosyl-galactosyl-glucosyl-inner core oligosaccharide lipid A + H+ + UDP  (cytosol)

17. glucosyltransferase III (LPS core synthesis), EC 2.4.1.-
   glucosyl-galactosyl-glucosyl-inner core oligosaccharide lipid A + UDPglucose → glucosyl-glucosyl-galactosyl-glucosyl-inner core oligosaccharide lipid A + H+ + UDP  (cytosol)

18. heptosyltransferase IV (LPS core synthesis), EC 2.4.1.56
   ADP-L-glycero-D-manno-heptose + glucosyl-glucosyl-galactosyl-glucosyl-inner core oligosaccharide lipid A → ADP + core oligosaccharide lipid A + H+  (cytosol)

19. 3-deoxy-D-manno-octulosonic acid transferase, EC 2.4.99.12
   CMP-3-deoxy-D-manno-octulosonate + 2,3,23-Tetrakis(beta-hydroxymyristoyl)-D-glucosaminyl-1,6-beta-D-glucosamine 1,4-bisphosphate → CMP + H+ + KDO-lipid IV(A)  (cytosol)

20. sedoheptulose 7-phosphate isomerase (reversible), EC 5.3.1.-
   Sedoheptulose 7-phosphate ⇌ D-Glycero-D-manno-heptose 7-phosphate  (cytosol)

21. D-glycero-D-manno-heptose 7-phosphate kinase, EC 2.7.1.167, 2.7.7.70
   ATP + D-Glycero-D-manno-heptose 7-phosphate → ADP + D-Glycero-D-manno-heptose 1,7-bisphosphate + H+  (cytosol)

22. D-glycero-D-manno-heptose 1,7-bisphosphate phosphatase, EC 3.1.3.82, 3.1.3.83
   D-Glycero-D-manno-heptose 1,7-bisphosphate + H2O → D-Glycero-D-manno-heptose 1-phosphate + phosphate  (cytosol)

23. D-glycero-D-manno-hepose 1-phosphate adenyltransferase, EC 2.7.1.167, 2.7.7.70
   ATP + D-Glycero-D-manno-heptose 1-phosphate + H+ → ADP-D-glycero-D-manno-heptose + Diphosphate  (cytosol)

24. ADP-D-glycero-D-manno-heptose epimerase, EC 5.1.3.20
   ADP-D-glycero-D-manno-heptose → ADP-L-glycero-D-manno-heptose  (cytosol)

25. dTDP-4-dehydrorhamnose reductase, reversible, EC 1.1.1.133
   dTDP-4-dehydro-6-deoxy-L-mannose(2-) + H+ + NADPH ⇌ dTDP-L-rhamnose + NADP+  (cytosol)

26. UDP-3-O-acetylglucosamine deacetylase, EC 3.5.1.108
   H2O + UDP-3-O-(3-hydroxytetradecanoyl)-N-acetylglucosamine → Acetate + UDP-3-O-(3-hydroxytetradecanoyl)-D-glucosamine  (cytosol)
   Genes: B744_RS0117050

27. UDP-3-O-(3-hydroxymyristoyl)glucosamine acyltransferase, EC 2.3.1.191
   (R)-3-Hydroxytetradecanoyl-[acyl-carrier protein] + UDP-3-O-(3-hydroxytetradecanoyl)-D-glucosamine → acyl carrier protein + H+ + UDP-2,3-bis(3-hydroxytetradecanoyl)glucosamine  (cytosol)
   Genes: B744_RS0104335

28. Lipid A disaccaride synthase, EC 2.4.1.182
   2,3-Bis(3-hydroxytetradecanoyl)-beta-D-glucosaminyl 1-phosphate + UDP-2,3-bis(3-hydroxytetradecanoyl)glucosamine → H+ + Lipid A Disaccharide + UDP  (cytosol)
   Genes: B744_RS0115715

29. Tetraacyldisaccharide 4kinase, EC 2.7.1.130
   ATP + Lipid A Disaccharide → ADP + H+ + 2,3,23-Tetrakis(beta-hydroxymyristoyl)-D-glucosaminyl-1,6-beta-D-glucosamine 1,4-bisphosphate  (cytosol)
   Genes: B744_RS0105725

30. UDP-sugar hydrolase, EC 3.6.1.45
   H2O + UDP-2,3-bis(3-hydroxytetradecanoyl)glucosamine → 2 H+ + 2,3-Bis(3-hydroxytetradecanoyl)-beta-D-glucosaminyl 1-phosphate + UMP  (cytosol)
   Genes: B744_RS0119755

Subsystem: Lipopolysaccharide biosynthesis